Enterobacter-Hormaechei (paromita98/RECONSTRUCTION-OF-GENOME-SCALE-METABOLIC-MODEL): PWY-6151-GS
Organism: Enterobacter hormaechei
10 reactions and 5 genes.

- H2O + S-Adenosyl-homocysteine <-> Adenine + S-Ribosylhomocysteine in the cytosol. S-Adenosyl-L-homocysteine homocysteinylribohydrolase (EC 3.2.2.9), encoded by NZ_CP035385_1_806372_805677.
- H2O + 5-Methylthioadenosine <-> Adenine + 5-Methylthio-D-ribose in the cytosol. Methylthioadenosine methylthioribohydrolase (EC 3.2.2.9, 3.2.2.16), encoded by NZ_CP035385_1_806372_805677.
- H2O + 5'-Deoxyadenosine <-> Adenine + 5'-deoxyribose in the cytosol. 5'-deoxyadenosine nuclosidase (EC 3.2.2.9), encoded by NZ_CP035385_1_806372_805677.
- H2O + 5'-Deoxyadenosine <-> Adenine + 5-Deoxy-D-ribose in the cytosol. 5'-deoxyadenosine nuclosidase (EC 3.2.2.9), encoded by NZ_CP035385_1_806372_805677.
- H2O + S-Ribosylhomocysteine <-> Homocysteine + D-Ribose in the cytosol. S-(5-deoxy-D-ribos-5-yl)-L-homocysteine homocysteine-lyase (EC 4.4.1.21, 3.13.1.2), encoded by NZ_CP035385_1_3634052_3633540.
- Homocysteine + 5-Methyltetrahydropteroyltri-L-glutamate -> L-Methionine + Tetrahydropteroyltri-L-glutamate in the cytosol. 5-Methyltetrahydropteroyltri-L-glutamate:L-homocysteine S-methyltransferase (EC 2.1.1.14), encoded by NZ_CP035385_1_204915_207173.
- H2O + ATP + L-Methionine -> PPi + Phosphate + H+ + S-Adenosyl-L-methionine in the cytosol. ATP:L-methionine S-adenosyltransferase (EC 2.5.1.6, 2.4.2.13), encoded by NZ_CP035385_1_3884478_3885629.
- 5-Methyltetrahydropteroyltri-L-glutamate + Selenohomocysteine <-> Tetrahydropteroyltri-L-glutamate + Selenomethionine in the cytosol. 5-methyltetrahydropteroyltri-L-glutamate:L-selenohomocysteine Se-methyltransferase (EC 2.1.1.14), encoded by NZ_CP035385_1_204915_207173 or NZ_CP035385_1_287773_291315.
- H2O + ATP + Selenomethionine -> PPi + Phosphate + H+ + Se-Adenosylselenomethionine in the cytosol. ATP:L-selenomethione S-adenosyltransferase (EC 2.5.1.6, 2.4.2.13), encoded by NZ_CP035385_1_3884478_3885629.
- S-Ribosylhomocysteine <-> Homocysteine + 4-5-dihydroxy-2-3-pentanedione in the cytosol. S-ribosylhomocysteine lyase (EC 4.4.1.21, 3.13.1.2), encoded by NZ_CP035385_1_3634052_3633540.